A KEGG organism pathway
Organism: Streptomyces hygroscopicus subsp. jinggangensis 5008 (Prokaryotes > Bacteria > Actinomycetota > Streptomyces)
The steps and any description are KEGG's general ones. This genome's genes are matched to them by orthology.

[Genes]
  SHJG_7166: DNA polymerase III subunit epsilon [K02342; EC 2.7.7.7]
  SHJG_2958: DNA polymerase III subunit epsilon [K02342; EC 2.7.7.7]
  SHJG_3283: DNA polymerase III subunit epsilon [K02342; EC 2.7.7.7]
  SHJG_3542: DNA polymerase III subunit alpha [K02337; EC 2.7.7.7]
  SHJG_5026: DNA polymerase III subunits gamma and tau [K02343; EC 2.7.7.7]
  SHJG_5470: DNA polymerase III subunit delta' [K02341; EC 2.7.7.7]
  SHJG_4056: DNA-binding protein [K02340; EC 2.7.7.7]
  SHJG_5192: DNA polymerase III subunit beta [K02338; EC 2.7.7.7]
  SHJG_6172: DNA polymerase III subunit beta [K02338; EC 2.7.7.7]
  SHJG_5161: replicative DNA helicase [K02314; EC 5.6.2.3]
  SHJG_3944: DNA primase [K02316; EC 2.7.7.101]
  SHJG_5165: single-strand DNA-binding protein [K03111]
  SHJG_4192: single-strand DNA-binding protein [K03111]
  SHJG_2157: ribonuclease H [K03469; EC 3.1.26.4]
  SHJG_3789: hypothetical protein [K22316; EC 3.1.26.4, 3.1.3.73]
  SHJG_6911: ribonuclease HII [K03470; EC 3.1.26.4]
  SHJG_3476: DNA polymerase I [K02335; EC 2.7.7.7]
  SHJG_6586: NAD-dependent DNA ligase LigA [K01972; EC 6.5.1.2]

Name of this pathway: DNA replication - Streptomyces hygroscopicus subsp. jinggangensis 5008
KEGG pathway shy03030
Class: Genetic Information Processing > Replication and repair
